# Arginine biosynthesis - Staphylococcus epidermidis SEI
KEGG pathway seps00220
Organism: Staphylococcus epidermidis SEI (Prokaryotes > Bacteria > Bacilli > Staphylococcus)
Genes are placed on KEGG's reference pathway by orthology. The organism may not use every step.
Class: Metabolism > Amino acid metabolism

## Ornithine biosynthesis, glutamate => ornithine (module M00028, complete in this genome)
Step 1: L-Glutamate => N-Acetyl-L-glutamate. Acetyl-CoA + L-Glutamate <=> CoA + N-Acetyl-L-glutamate (R00259, EC 2.3.1.1). Catalysed by glutamate N-acetyltransferase / amino-acid N-acetyltransferase: argJ (DP17_170).
Step 2: N-Acetyl-L-glutamate => N-Acetyl-L-glutamate 5-phosphate. ATP + N-Acetyl-L-glutamate <=> ADP + N-Acetyl-L-glutamate 5-phosphate (R02649, EC 2.7.2.8). Catalysed by acetylglutamate kinase: argB (DP17_169).
Step 3: N-Acetyl-L-glutamate 5-phosphate => N-Acetyl-L-glutamate 5-semialdehyde. N-Acetyl-L-glutamate 5-semialdehyde + Orthophosphate + NADP+ <=> N-Acetyl-L-glutamate 5-phosphate + NADPH + H+ (R03443, EC 1.2.1.38). Catalysed by N-acetyl-gamma-glutamyl-phosphate reductase: argC (DP17_171).
Step 4: N-Acetyl-L-glutamate 5-semialdehyde => N-Acetylornithine. N-Acetylornithine + 2-Oxoglutarate <=> N-Acetyl-L-glutamate 5-semialdehyde + L-Glutamate (R02283, EC 2.6.1.11). Catalysed by acetylornithine/N-succinyldiaminopimelate aminotransferase: argD (DP17_168).
Step 5: N-Acetylornithine <=> L-Ornithine. N-Acetylornithine + L-Glutamate <=> L-Ornithine + N-Acetyl-L-glutamate (R02282, EC 2.3.1.35). Catalysed by glutamate N-acetyltransferase / amino-acid N-acetyltransferase: argJ.

## Arginine biosynthesis, ornithine => arginine (module M00844, complete in this genome)
Step 1: Carbamoyl phosphate + L-Ornithine => L-Citrulline. Carbamoyl phosphate + L-Ornithine <=> Orthophosphate + L-Citrulline (R01398, EC 2.1.3.3). Catalysed by ornithine carbamoyltransferase: argF (DP17_1148), argF (DP17_1239), argF (DP17_1354).
Step 2: L-Citrulline + L-Aspartate => N-(L-Arginino)succinate. ATP + L-Citrulline + L-Aspartate <=> AMP + Diphosphate + N-(L-Arginino)succinate (R01954, EC 6.3.4.5). Catalysed by argininosuccinate synthase: argG (DP17_1951).
Step 3: N-(L-Arginino)succinate => L-Arginine + Fumarate. N-(L-Arginino)succinate <=> Fumarate + L-Arginine (R01086, EC 4.3.2.1). Catalysed by argininosuccinate lyase: argH (DP17_1950).

## Ornithine-ammonia cycle (module M00978, partly present)
Step 1: Ammonia => L-Glutamine. ATP + L-Glutamate + Ammonia <=> ADP + Orthophosphate + L-Glutamine (R00253, EC 6.3.1.2). Catalysed by glutamine synthetase: glnA (DP17_2315).
Step 2: L-Glutamine => Carbamoyl phosphate. 2 ATP + L-Glutamine + HCO3- + H2O <=> 2 ADP + Orthophosphate + L-Glutamate + Carbamoyl phosphate (R00575, EC 6.3.5.5). Catalysed by carbamoyl-phosphate synthase large subunit: carB (DP17_2210); carbamoyl-phosphate synthase small subunit: carA (DP17_2209).
Step 3: Carbamoyl phosphate => L-Citrulline. Reaction R01398 (argF), as in step 1 of module M00844.
Step 4: L-Citrulline => N-(L-Arginino)succinate. Reaction R01954 (argG), as in step 2 of module M00844.
Step 5: N-(L-Arginino)succinate => L-Arginine. Reaction R01086 (argH), as in step 3 of module M00844.
Step 6: L-Arginine => CO2 + Ammonia. Reaction R13308. No gene is listed for this step.

## Further reactions
- L-Glutamate <=> Ammonia. L-Glutamate + NAD+ + H2O <=> 2-Oxoglutarate + Ammonia + NADH + H+ (R00243, EC 1.4.1.2). Catalysed by glutamate dehydrogenase: gluD (DP17_1948).
- Ammonia <=> Carbamoyl phosphate. ATP + Ammonia + HCO3- <=> ADP + Carbamoyl phosphate + H2O (R00150, EC 2.7.2.2). Catalysed by carbamate kinase: arcC (DP17_1240), arcC (DP17_1355).
- L-Arginine <=> L-Citrulline. L-Arginine + H2O <=> L-Citrulline + Ammonia (R00552, EC 3.5.3.6). Catalysed by arginine deiminase: arcA (DP17_1149), arcA (DP17_1351).
- L-Arginine <=> L-Citrulline. 2 L-Arginine + 3 Reduced flavodoxin + 4 Oxygen <=> 2 L-Citrulline + 2 Nitric oxide + 3 Oxidized flavodoxin + 4 H2O (R11711, EC 1.14.14.47). Catalysed by nitric-oxide synthase, bacterial: nos (DP17_542).
- L-Glutamine => Ammonia. L-Glutamine + H2O <=> L-Glutamate + Ammonia (R00256, EC 3.5.1.2, 6.3.5.5). Catalysed by carbamoyl-phosphate synthase large subunit: carB; carbamoyl-phosphate synthase small subunit: carA; phosphoribosylformylglycinamidine synthase subunit PurQ / glutaminase: purQ (DP17_2099).
- Urea => Ammonia + HCO3-. Urea + 2 H2O <=> HCO3- + 2 Ammonia (R13420, EC 3.5.1.5). Catalysed by urease subunit alpha: ureC (DP17_812); urease subunit beta: ureB (DP17_811); urease subunit gamma: ureA (DP17_810).

## Modules complete in this genome
- Ornithine biosynthesis, glutamate => ornithine (M00028)
- Arginine biosynthesis, ornithine => arginine (M00844)
